Pathway: Biosynthesis of secondary metabolites - Altererythrobacter rubellus (part 2 of 2)
KEGG pathway arue01110
Organism: Altererythrobacter rubellus (Prokaryotes > Bacteria > Alphaproteobacteria > Altererythrobacter)
Projected from a reference pathway through KEGG orthologs, so not all of it need apply to this organism.
Only part of this genome's gene assignments is listed here.

Further reactions:
* Acetyl-CoA <=> Malonyl-CoA. ATP + Acetyl-CoA + HCO3- <=> ADP + Orthophosphate + Malonyl-CoA (R00742, EC 6.4.1.2). Catalysed by acetyl-CoA carboxylase, biotin carboxylase subunit: accC (QQX03_06710); acetyl-CoA carboxylase carboxyl transferase subunit alpha: QQX03_08810; acetyl-CoA carboxylase carboxyl transferase subunit beta: accD (QQX03_09215); acetyl-CoA carboxylase biotin carboxyl carrier protein: accB (QQX03_06715).
* Acetate <=> Acetyl-CoA. ATP + Acetate + CoA <=> AMP + Diphosphate + Acetyl-CoA (R00235, EC 6.2.1.1). Catalysed by acetyl-CoA synthetase: acs (QQX03_04710).
* cis-beta-D-Glucosyl-2-hydroxycinnamate <=> cis-2-Hydroxycinnamate. cis-beta-D-Glucosyl-2-hydroxycinnamate + H2O <=> cis-2-Hydroxycinnamate + D-Glucose (R04998, EC 3.2.1.21). Catalysed by beta-glucosidase: QQX03_01390.
* Malonyl-CoA <=> Dodecanoyl-[acyl-carrier protein]. Malonyl-CoA + Acetyl-CoA <=> Dodecanoyl-[acyl-carrier protein] (R11671). Catalysed by 3-oxoacyl-[acyl-carrier protein] reductase: fabG (QQX03_06785); [acyl-carrier-protein] S-malonyltransferase: fabD.
* Oxaloacetate <=> Phosphoenolpyruvate. ATP + Oxaloacetate <=> ADP + Phosphoenolpyruvate + CO2 (R00341, EC 4.1.1.49). Catalysed by phosphoenolpyruvate carboxykinase (ATP): QQX03_05980.
* Pyruvate <=> Phosphoenolpyruvate. ATP + Pyruvate <=> ADP + Phosphoenolpyruvate (R00200, EC 2.7.1.40). Catalysed by pyruvate kinase: pyk (QQX03_03345).
* Pyruvate <=> Acetyl-CoA. Pyruvate + CoA + NAD+ <=> Acetyl-CoA + CO2 + NADH + H+ (R00209, EC 1.2.1.104). Catalysed by pyruvate dehydrogenase E1 component subunit alpha: pdhA (QQX03_07605); pyruvate dehydrogenase E1 component subunit beta: QQX03_07610; dihydrolipoyl dehydrogenase: lpdA; pyruvate dehydrogenase E2 component (dihydrolipoyllysine-residue acetyltransferase): QQX03_07825.
* Pyruvate <=> Acetyl-CoA. 2 Reduced ferredoxin + Acetyl-CoA + CO2 + 2 H+ <=> 2 Oxidized ferredoxin + Pyruvate + CoA (R01196, EC 1.2.7.11). Catalysed by 2-oxoglutarate/2-oxoacid ferredoxin oxidoreductase subunit alpha: QQX03_06985; 2-oxoglutarate/2-oxoacid ferredoxin oxidoreductase subunit beta: QQX03_06990.
* Sinapyl alcohol <=> Syringyl lignin (R03919, EC 1.11.1.21). Catalysed by catalase-peroxidase: katG (QQX03_11405).
* L-Tyrosine <=> 3-(4-Hydroxyphenyl)pyruvate. L-Tyrosine + 2-Oxoglutarate <=> 3-(4-Hydroxyphenyl)pyruvate + L-Glutamate (R00734, EC 2.6.1.57, 2.6.1.9). Catalysed by histidinol-phosphate aminotransferase: hisC; aromatic-amino-acid transaminase: QQX03_10990.
* Coniferyl alcohol <=> Guaiacyl lignin (R02596, EC 1.11.1.21). Catalysed by catalase-peroxidase: katG.
* 4-Coumaryl alcohol <=> p-Hydroxyphenyl lignin (R04007, EC 1.11.1.21). Catalysed by catalase-peroxidase: katG.
* all-trans-Neurosporene <=> beta-Zeacarotene (R04801, EC 5.5.1.19). Catalysed by lycopene beta-cyclase: crtY.
* Chloroxanthin <=> 3,4-Dihydrospheroidene. Chloroxanthin + S-Adenosyl-L-methionine <=> 3,4-Dihydrospheroidene + S-Adenosyl-L-homocysteine (R07533, EC 2.1.1.210). Catalysed by demethylspheroidene O-methyltransferase: QQX03_04200.
* Chloroxanthin <=> Demethylspheroidene (R07534, EC 1.3.99.27). Catalysed by 1-hydroxycarotenoid 3,4-desaturase: crtI.
* Demethylspheroidene <=> Spheroidene. Demethylspheroidene + S-Adenosyl-L-methionine <=> Spheroidene + S-Adenosyl-L-homocysteine (R07535, EC 2.1.1.210). Catalysed by demethylspheroidene O-methyltransferase: QQX03_04200.
* Dimethylallyl diphosphate <=> tRNA containing 6-isopentenyladenosine. Dimethylallyl diphosphate + tRNA adenine <=> Diphosphate + tRNA containing 6-isopentenyladenosine (R01122, EC 2.5.1.75). Catalysed by tRNA dimethylallyltransferase: miaA (QQX03_08350).
* Dimethylallyl diphosphate <=> 1-Hydroxy-2-methyl-2-butenyl 4-diphosphate. Dimethylallyl diphosphate + 2 Oxidized ferredoxin + H2O <=> 1-Hydroxy-2-methyl-2-butenyl 4-diphosphate + 2 Reduced ferredoxin + 2 H+ (R08210, EC 1.17.7.4). Catalysed by 4-hydroxy-3-methylbut-2-en-1-yl diphosphate reductase: ispH.
* 2-Oxoglutarate <=> Succinyl-CoA. 2 Reduced ferredoxin + Succinyl-CoA + CO2 + 2 H+ <=> 2 Oxidized ferredoxin + 2-Oxoglutarate + CoA (R01197, EC 1.2.7.11, 1.2.7.3). Catalysed by 2-oxoglutarate/2-oxoacid ferredoxin oxidoreductase subunit alpha: QQX03_06985; 2-oxoglutarate/2-oxoacid ferredoxin oxidoreductase subunit beta: QQX03_06990.
* 2-Oxoglutarate <=> Succinyl-CoA. 2-Oxoglutarate + CoA + NAD+ <=> Succinyl-CoA + CO2 + NADH + H+ (R08549, EC 1.2.1.105). Catalysed by dihydrolipoyl dehydrogenase: lpdA; 2-oxoglutarate dehydrogenase E2 component (dihydrolipoamide succinyltransferase): odhB (QQX03_05710).
* L-Glutamate <=> 2-Oxoglutarate. 2 L-Glutamate + NADP+ <=> L-Glutamine + 2-Oxoglutarate + NADPH + H+ (R00114, EC 1.4.1.13). Catalysed by glutamate synthase (NADPH) large chain: gltB (QQX03_01065).
* L-Glutamate <=> L-Glutamyl 5-phosphate. ATP + L-Glutamate <=> ADP + L-Glutamyl 5-phosphate (R00239, EC 2.7.2.11). Catalysed by glutamate 5-kinase: proB (QQX03_09935).
* L-Glutamate <=> N-Acetyl-L-glutamate. Acetyl-CoA + L-Glutamate <=> CoA + N-Acetyl-L-glutamate (R00259, EC 2.3.1.1). Catalysed by glutamate N-acetyltransferase / amino-acid N-acetyltransferase: argJ (QQX03_08705).
* N-Acetyl-L-glutamate <=> N-Acetyl-L-glutamate 5-phosphate. ATP + N-Acetyl-L-glutamate <=> ADP + N-Acetyl-L-glutamate 5-phosphate (R02649, EC 2.7.2.8). Catalysed by acetylglutamate kinase: argB (QQX03_00695).
* Uroporphyrinogen I <=> Coproporphyrinogen I. Uroporphyrinogen I <=> Coproporphyrinogen I + 4 CO2 (R04972, EC 4.1.1.37). Catalysed by uroporphyrinogen decarboxylase: hemE.
* Protoporphyrin <=> Magnesium protoporphyrin. ATP + Protoporphyrin + Magnesium cation + H2O <=> ADP + Orthophosphate + Magnesium protoporphyrin + 2 H+ (R03877, EC 6.6.1.1). Catalysed by magnesium chelatase subunit H: QQX03_04300; magnesium chelatase subunit I: bchI (QQX03_04170).
* Magnesium protoporphyrin <=> Magnesium protoporphyrin monomethyl ester. S-Adenosyl-L-methionine + Magnesium protoporphyrin <=> S-Adenosyl-L-homocysteine + Magnesium protoporphyrin monomethyl ester (R04237, EC 2.1.1.11). Catalysed by magnesium-protoporphyrin O-methyltransferase: bchM (QQX03_04310).
* Magnesium protoporphyrin monomethyl ester <=> 13(1)-Hydroxy-magnesium-protoporphyrin IX 13-monomethyl ester. Magnesium protoporphyrin monomethyl ester + NADPH + H+ + Oxygen <=> 13(1)-Hydroxy-magnesium-protoporphyrin IX 13-monomethyl ester + NADP+ + H2O (R06265, EC 1.14.13.81). Catalysed by magnesium-protoporphyrin IX monomethyl ester (oxidative) cyclase: acsF (QQX03_04340).
* 13(1)-Hydroxy-magnesium-protoporphyrin IX 13-monomethyl ester <=> 13(1)-Oxo-magnesium-protoporphyrin IX 13-monomethyl ester. 13(1)-Hydroxy-magnesium-protoporphyrin IX 13-monomethyl ester + NADPH + H+ + Oxygen <=> 13(1)-Oxo-magnesium-protoporphyrin IX 13-monomethyl ester + NADP+ + 2 H2O (R06266, EC 1.14.13.81). Catalysed by magnesium-protoporphyrin IX monomethyl ester (oxidative) cyclase: acsF.
* 13(1)-Oxo-magnesium-protoporphyrin IX 13-monomethyl ester <=> Divinylprotochlorophyllide. 13(1)-Oxo-magnesium-protoporphyrin IX 13-monomethyl ester + NADPH + H+ + Oxygen <=> Divinylprotochlorophyllide + NADP+ + 2 H2O (R06267, EC 1.14.13.81). Catalysed by magnesium-protoporphyrin IX monomethyl ester (oxidative) cyclase: acsF.
* 3-Phospho-D-glycerate <=> 3-Phospho-D-glyceroyl phosphate. ATP + 3-Phospho-D-glycerate <=> ADP + 3-Phospho-D-glyceroyl phosphate (R01512, EC 2.7.2.3). Catalysed by phosphoglycerate kinase: QQX03_08550.
* 3-Phospho-D-glycerate <=> 3-Phosphonooxypyruvate. 3-Phospho-D-glycerate + NAD+ <=> 3-Phosphonooxypyruvate + NADH + H+ (R01513, EC 1.1.1.95). Catalysed by D-3-phosphoglycerate dehydrogenase / 2-oxoglutarate reductase: serA (QQX03_05860).
* L-Serine <=> O-Phospho-L-serine. O-Phospho-L-serine + H2O <=> L-Serine + Orthophosphate (R00582, EC 3.1.3.3). Catalysed by phosphoserine phosphatase: serB (QQX03_08345).
* O-Phospho-L-serine <=> 3-Phosphonooxypyruvate. O-Phospho-L-serine + 2-Oxoglutarate <=> 3-Phosphonooxypyruvate + L-Glutamate (R04173, EC 2.6.1.52). Catalysed by phosphoserine aminotransferase: QQX03_05855.
* L-Cystathionine <=> L-Homocysteine. L-Cystathionine + H2O <=> L-Homocysteine + Ammonia + Pyruvate (R01286, EC 4.4.1.13). Catalysed by cysteine-S-conjugate beta-lyase: metC (QQX03_09890).
* L-Homocysteine <=> L-Methionine. 5-Methyltetrahydrofolate + L-Homocysteine <=> Tetrahydrofolate + L-Methionine (R00946, EC 2.1.1.13). Catalysed by 5-methyltetrahydrofolate--homocysteine methyltransferase: metH (QQX03_00505), QQX03_00510.
* 2-(2'-Methylthio)ethylmalic acid <=> 3-(2'-Methylthio)ethylmalic acid (R08620, EC 4.2.1.170). Catalysed by 3-isopropylmalate/(R)-2-methylmalate dehydratase large subunit: leuC.
* 2-Oxo-5-methylthiopentanoic acid <=> Homomethionine. 2-Oxo-5-methylthiopentanoic acid + L-Amino acid <=> Homomethionine + 2-Oxo acid (R08622, EC 2.6.1.-). Catalysed by branched-chain amino acid aminotransferase: QQX03_05415, QQX03_07790.
* 2-Phospho-D-glycerate <=> Phosphoenolpyruvate. 2-Phospho-D-glycerate <=> Phosphoenolpyruvate + H2O (R00658, EC 4.2.1.11). Catalysed by enolase 1/2/3: eno (QQX03_08145).
* 2-Phospho-D-glycerate <=> 3-Phospho-D-glycerate (R01518, EC 5.4.2.11). Catalysed by 2,3-bisphosphoglycerate-dependent phosphoglycerate mutase: gpmA (QQX03_02440).
* Ammonia <=> L-Glutamine. L-Glutamine + H2O <=> L-Glutamate + Ammonia (R00256, EC 3.5.1.2, 6.3.5.5). Catalysed by carbamoyl-phosphate synthase large subunit: carB; carbamoyl-phosphate synthase small subunit: carA; phosphoribosylformylglycinamidine synthase subunit PurQ / glutaminase: purQ (QQX03_06200).
* L-Proline <=> (S)-1-Pyrroline-5-carboxylate. L-Proline + Quinone <=> (S)-1-Pyrroline-5-carboxylate + Hydroquinone (R01253, EC 1.5.5.2). Catalysed by RHH-type transcriptional regulator, proline utilization regulon repressor / proline dehydrogenase / delta 1-pyrroline-5-carboxylate dehydrogenase: putA (QQX03_00590).
* ATP + Glycerol <=> ADP + sn-Glycerol 3-phosphate (R00847, EC 2.7.1.30). Catalysed by glycerol kinase: glpK (QQX03_10735).
* CDP-diacylglycerol <=> Phosphatidylserine. CDP-diacylglycerol + L-Serine <=> CMP + Phosphatidylserine (R01800, EC 2.7.8.8). Catalysed by CDP-diacylglycerol---serine O-phosphatidyltransferase: pssA (QQX03_09700).
* ADP <=> ATP. ATP + NDP <=> ADP + Nucleoside triphosphate (R00331, EC 2.7.4.6). Catalysed by nucleoside-diphosphate kinase: ndk (QQX03_04970).
* N-Acetyl-L-glutamate 5-semialdehyde <=> N-Acetyl-L-glutamate 5-phosphate. N-Acetyl-L-glutamate 5-semialdehyde + Orthophosphate + NADP+ <=> N-Acetyl-L-glutamate 5-phosphate + NADPH + H+ (R03443, EC 1.2.1.38). Catalysed by N-acetyl-gamma-glutamyl-phosphate reductase: argC (QQX03_10125).
* L-Ornithine <=> Putrescine. L-Ornithine <=> Putrescine + CO2 (R00670, EC 4.1.1.17). Catalysed by ornithine decarboxylase: QQX03_08980.
* sn-Glycerol 3-phosphate <=> Glycerone phosphate. sn-Glycerol 3-phosphate + NAD+ <=> Glycerone phosphate + NADH + H+ (R00842, EC 1.1.1.94). Catalysed by glycerol-3-phosphate dehydrogenase (NAD(P)+): QQX03_04765.
* sn-Glycerol 3-phosphate <=> Glycerone phosphate. sn-Glycerol 3-phosphate + NADP+ <=> Glycerone phosphate + NADPH + H+ (R00844, EC 1.1.1.94). Catalysed by glycerol-3-phosphate dehydrogenase (NAD(P)+): QQX03_04765.
* sn-Glycerol 3-phosphate <=> Glycerone phosphate. sn-Glycerol 3-phosphate + FAD <=> Glycerone phosphate + FADH2 (R00848, EC 1.1.5.3). Catalysed by glycerol-3-phosphate dehydrogenase: glpD (QQX03_04625).
* sn-Glycerol 3-phosphate <=> 1-Acyl-sn-glycerol 3-phosphate. Acyl phosphate + sn-Glycerol 3-phosphate <=> 1-Acyl-sn-glycerol 3-phosphate + Orthophosphate (R12241, EC 2.3.1.275). Catalysed by acyl phosphate:glycerol-3-phosphate acyltransferase: plsY (QQX03_08950).
* D-Ribulose 5-phosphate <=> D-Xylulose 5-phosphate (R01529, EC 5.1.3.1). Catalysed by ribulose-phosphate 3-epimerase: rpe (QQX03_01360).
* 2-Polyprenyl-6-methoxy-1,4-benzoquinone <=> 2-Polyprenyl-3-methyl-6-methoxy-1,4-benzoquinone. 2-Polyprenyl-6-methoxy-1,4-benzoquinone + S-Adenosyl-L-methionine <=> 2-Polyprenyl-3-methyl-6-methoxy-1,4-benzoquinone + S-Adenosyl-L-homocysteine (R08774). Catalysed by demethylmenaquinone methyltransferase / 2-methoxy-6-polyprenyl-1,4-benzoquinol methylase: QQX03_11470.
* D-Fructose 1,6-bisphosphate <=> Glycerone phosphate + D-Glyceraldehyde 3-phosphate (R01068, EC 4.1.2.13). Catalysed by fructose-bisphosphate aldolase, class I: QQX03_08545.
* D-Glyceraldehyde 3-phosphate <=> Glycerone phosphate (R01015, EC 5.3.1.1). Catalysed by triosephosphate isomerase (TIM): tpiA (QQX03_07455).
* D-Glyceraldehyde 3-phosphate <=> 3-Phospho-D-glyceroyl phosphate. D-Glyceraldehyde 3-phosphate + Orthophosphate + NAD+ <=> 3-Phospho-D-glyceroyl phosphate + NADH + H+ (R01061, EC 1.2.1.12). Catalysed by glyceraldehyde 3-phosphate dehydrogenase (phosphorylating): gap (QQX03_08555).
* D-Glyceraldehyde 3-phosphate + D-Fructose 6-phosphate <=> D-Erythrose 4-phosphate + D-Xylulose 5-phosphate. D-Fructose 6-phosphate + D-Glyceraldehyde 3-phosphate <=> D-Erythrose 4-phosphate + D-Xylulose 5-phosphate (R01067, EC 2.2.1.1). Catalysed by transketolase: tkt (QQX03_08560).
* D-Glyceraldehyde 3-phosphate + Sedoheptulose 7-phosphate <=> D-Xylulose 5-phosphate + D-Ribose 5-phosphate. Sedoheptulose 7-phosphate + D-Glyceraldehyde 3-phosphate <=> D-Ribose 5-phosphate + D-Xylulose 5-phosphate (R01641, EC 2.2.1.1). Catalysed by transketolase: tkt.
* D-Ribose 5-phosphate <=> D-Ribulose 5-phosphate (R01056, EC 5.3.1.6). Catalysed by ribose 5-phosphate isomerase B: rpiB (QQX03_08220).
* D-Glyceraldehyde 3-phosphate + Sedoheptulose 7-phosphate <=> D-Erythrose 4-phosphate + D-Fructose 6-phosphate. Sedoheptulose 7-phosphate + D-Glyceraldehyde 3-phosphate <=> D-Erythrose 4-phosphate + D-Fructose 6-phosphate (R08575, EC 2.2.1.2). Catalysed by transaldolase: fsa (QQX03_05125).
* D-Fructose 6-phosphate <=> D-Fructose 1,6-bisphosphate. D-Fructose 1,6-bisphosphate + H2O <=> D-Fructose 6-phosphate + Orthophosphate (R00762, EC 3.1.3.11). Catalysed by fructose-1,6-bisphosphatase II / sedoheptulose-1,7-bisphosphatase: glpX (QQX03_02855).
* 2-Oxoadipate <=> Glutaryl-CoA. 2-Oxoadipate + CoA + NAD+ <=> Glutaryl-CoA + CO2 + NADH + H+ (R01933, EC 1.2.1.-). Catalysed by dihydrolipoyl dehydrogenase: lpdA; 2-oxoglutarate dehydrogenase E2 component (dihydrolipoamide succinyltransferase): odhB.
* Indole <=> L-Tryptophan. L-Serine + Indole <=> L-Tryptophan + H2O (R00674, EC 4.2.1.20). Catalysed by tryptophan synthase alpha chain: trpA; tryptophan synthase beta chain: trpB.
* Propanoyl-CoA <=> (S)-Methylmalonyl-CoA. ATP + Propanoyl-CoA + HCO3- <=> ADP + Orthophosphate + (S)-Methylmalonyl-CoA (R01859, EC 6.4.1.3). Catalysed by propionyl-CoA carboxylase alpha subunit: QQX03_08855; propionyl-CoA carboxylase beta subunit: QQX03_08885.
* (S)-Malate <=> Fumarate. (S)-Malate <=> Fumarate + H2O (R01082, EC 4.2.1.2). Catalysed by fumarate hydratase, class I: QQX03_01745.
* alpha-D-Glucose 6-phosphate <=> beta-D-Glucose 6-phosphate (R02739, EC 5.3.1.9). Catalysed by glucose-6-phosphate isomerase: pgi (QQX03_08920).
* beta-D-Glucose 6-phosphate <=> D-Glucono-1,5-lactone 6-phosphate. beta-D-Glucose 6-phosphate + NADP+ <=> D-Glucono-1,5-lactone 6-phosphate + NADPH + H+ (R02736, EC 1.1.1.363, 1.1.1.49). Catalysed by glucose-6-phosphate 1-dehydrogenase: zwf (QQX03_10675).
* beta-D-Glucose 6-phosphate <=> D-Glucono-1,5-lactone 6-phosphate. beta-D-Glucose 6-phosphate + NAD+ <=> D-Glucono-1,5-lactone 6-phosphate + NADH + H+ (R10907, EC 1.1.1.363). Catalysed by glucose-6-phosphate 1-dehydrogenase: zwf.
* alpha-D-Glucose 6-phosphate <=> beta-D-Fructose 6-phosphate (R02740, EC 5.3.1.9). Catalysed by glucose-6-phosphate isomerase: pgi.
* alpha-D-Glucose 6-phosphate <=> D-Fructose 6-phosphate (R13199, EC 5.3.1.9). Catalysed by glucose-6-phosphate isomerase: pgi.
* D-Glucose 6-phosphate <=> D-Glucose. ATP + D-Glucose <=> ADP + D-Glucose 6-phosphate (R00299, EC 2.7.1.2). Catalysed by glucokinase: glk (QQX03_10685).
* D-Glucose 6-phosphate <=> D-Fructose 6-phosphate (R00771, EC 5.3.1.9). Catalysed by glucose-6-phosphate isomerase: pgi.
* 1D-myo-Inositol 3-phosphate <=> myo-Inositol. 1D-myo-Inositol 3-phosphate + H2O <=> myo-Inositol + Orthophosphate (R01187, EC 3.1.3.25). Catalysed by myo-inositol-1(or 4)-monophosphatase: QQX03_02390.
* 1-Hydroxy-1,2-dihydrolycopene <=> 3,4-Dihydroanhydrorhodovibrin. 1-Hydroxy-1,2-dihydrolycopene + S-Adenosyl-L-methionine <=> 3,4-Dihydroanhydrorhodovibrin + S-Adenosyl-L-homocysteine (R07527, EC 2.1.1.210). Catalysed by demethylspheroidene O-methyltransferase: QQX03_04200.
* 3',4'-Dihydrorhodovibrin <=> 3,4,3',4'-Tetrahydrospirilloxanthin. 3',4'-Dihydrorhodovibrin + S-Adenosyl-L-methionine <=> 3,4,3',4'-Tetrahydrospirilloxanthin + S-Adenosyl-L-homocysteine (R07529, EC 2.1.1.210). Catalysed by demethylspheroidene O-methyltransferase: QQX03_04200.
* L-Homoserine <=> O-Succinyl-L-homoserine. Succinyl-CoA + L-Homoserine <=> CoA + O-Succinyl-L-homoserine (R01777, EC 2.3.1.46). Catalysed by homoserine O-acetyltransferase/O-succinyltransferase: QQX03_04405.
* Succinate <=> Succinyl-CoA. ATP + Succinate + CoA <=> ADP + Orthophosphate + Succinyl-CoA (R00405, EC 6.2.1.5). Catalysed by succinyl-CoA synthetase alpha subunit: sucD (QQX03_05720); succinyl-CoA synthetase beta subunit: sucC (QQX03_02385).
* Succinate <=> Fumarate. Quinone + Succinate <=> Hydroquinone + Fumarate (R02164, EC 1.3.5.1). Catalysed by succinate dehydrogenase flavoprotein subunit: sdhA (QQX03_06905); succinate dehydrogenase cytochrome b subunit: sdhC (QQX03_06895); succinate dehydrogenase membrane anchor subunit: sdhD (QQX03_06900).
* Fe-coproporphyrin III <=> Coproporphyrin III. Fe-coproporphyrin III + 2 H+ <=> Coproporphyrin III + Fe2+ (R11329, EC 4.99.1.9). Catalysed by protoporphyrin/coproporphyrin ferrochelatase: hemH.
* Aminofructose 6-phosphate <=> Iminoerythrose 4-phosphate. Aminofructose 6-phosphate + D-Ribose 5-phosphate <=> Iminoerythrose 4-phosphate + Sedoheptulose 7-phosphate (R06590, EC 2.2.1.1). Catalysed by transketolase: tkt.
* IMP <=> 1-(5'-Phosphoribosyl)-5-formamido-4-imidazolecarboxamide. IMP + H2O <=> 1-(5'-Phosphoribosyl)-5-formamido-4-imidazolecarboxamide (R01127, EC 3.5.4.10). Catalysed by phosphoribosylaminoimidazolecarboxamide formyltransferase / IMP cyclohydrolase: purH (QQX03_01350).
* IMP <=> Xanthosine 5'-phosphate. IMP + NAD+ + H2O <=> Xanthosine 5'-phosphate + NADH + H+ (R01130, EC 1.1.1.205). Catalysed by IMP dehydrogenase: guaB (QQX03_06955).
* Xanthosine 5'-phosphate <=> Xanthosine. Xanthosine 5'-phosphate + H2O <=> Xanthosine + Orthophosphate (R02719, EC 3.1.3.5). Catalysed by 5'/3'-nucleotidase: surE (QQX03_10650).
* Sulfate <=> Adenylyl sulfate. ATP + Sulfate <=> Diphosphate + Adenylyl sulfate (R00529, EC 2.7.7.4). Catalysed by bifunctional enzyme CysN/CysC: cysN (QQX03_02770); sulfate adenylyltransferase subunit 2: cysD (QQX03_02775).
* Ethanol <=> Acetaldehyde. Ethanol + NADP+ <=> Acetaldehyde + NADPH + H+ (R00746, EC 1.1.1.2). Catalysed by alcohol dehydrogenase (NADP+): QQX03_00415.
* Ethanol <=> Acetaldehyde. Ethanol + NAD+ <=> Acetaldehyde + NADH + H+ (R00754, EC 1.1.1.1). Catalysed by S-(hydroxymethyl)glutathione dehydrogenase / alcohol dehydrogenase: QQX03_00230, QQX03_04730.
* 5-Phosphoribosylamine <=> 5-Phospho-alpha-D-ribose 1-diphosphate. 5-Phosphoribosylamine + Diphosphate + L-Glutamate <=> L-Glutamine + 5-Phospho-alpha-D-ribose 1-diphosphate + H2O (R01072, EC 2.4.2.14). Catalysed by amidophosphoribosyltransferase: purF (QQX03_07020).
* L-Leucine <=> 4-Methyl-2-oxopentanoate. L-Leucine + 2-Oxoglutarate <=> 4-Methyl-2-oxopentanoate + L-Glutamate (R01090, EC 2.6.1.42). Catalysed by branched-chain amino acid aminotransferase: QQX03_05415, QQX03_07790.
* beta-D-Glucose <=> beta-D-Glucose 6-phosphate. ATP + beta-D-Glucose <=> ADP + beta-D-Glucose 6-phosphate (R01600, EC 2.7.1.2). Catalysed by glucokinase: glk.
* Apo-[acyl-carrier protein] <=> Acyl-carrier protein. CoA + Apo-[acyl-carrier protein] <=> Adenosine 3',5'-bisphosphate + Acyl-carrier protein (R01625, EC 2.7.8.7). Catalysed by holo-[acyl-carrier protein] synthase: acpS (QQX03_06375).
* alpha-D-Glucose <=> alpha-D-Glucose 6-phosphate. ATP + alpha-D-Glucose <=> ADP + alpha-D-Glucose 6-phosphate (R01786, EC 2.7.1.2). Catalysed by glucokinase: glk.
* N-Acetylornithine <=> N-Acetyl-L-glutamate 5-semialdehyde. N-Acetylornithine + 2-Oxoglutarate <=> N-Acetyl-L-glutamate 5-semialdehyde + L-Glutamate (R02283, EC 2.6.1.11). Catalysed by acetylornithine/N-succinyldiaminopimelate aminotransferase: QQX03_02975.
* Prunasin <=> Mandelonitrile. Prunasin + H2O <=> Mandelonitrile + D-Glucose (R02558, EC 3.2.1.21). Catalysed by beta-glucosidase: QQX03_01390.
* Prunasin <=> Amygdalin. Prunasin + D-Glucose <=> Amygdalin + H2O (R02985, EC 3.2.1.21). Catalysed by beta-glucosidase: QQX03_01390.
* (S)-3-Hydroxybutanoyl-CoA <=> Crotonoyl-CoA. (S)-3-Hydroxybutanoyl-CoA <=> Crotonoyl-CoA + H2O (R03026, EC 4.2.1.17). Catalysed by enoyl-CoA hydratase: QQX03_00450.
* Links (S)-2-Methylbutanoyl-CoA and CoA. (S)-2-Methylbutanoyl-CoA + Enzyme N6-(dihydrolipoyl)lysine <=> CoA + [Dihydrolipoyllysine-residue (2-methylpropanoyl)transferase] S-(2-methylbutanoyl)dihydrolipoyllysine (R03174, EC 2.3.1.168). Catalysed by 2-oxoisovalerate dehydrogenase E2 component (dihydrolipoyl transacylase): QQX03_08595.
* 5-Phosphoribosylamine <=> 5'-Phosphoribosylglycinamide. ATP + 5-Phosphoribosylamine + Glycine <=> ADP + Orthophosphate + 5'-Phosphoribosylglycinamide (R04144, EC 6.3.4.13). Catalysed by phosphoribosylamine---glycine ligase: purD (QQX03_01560).
* 5'-Phosphoribosyl-N-formylglycinamide <=> 2-(Formamido)-N1-(5'-phosphoribosyl)acetamidine. ATP + 5'-Phosphoribosyl-N-formylglycinamide + L-Glutamine + H2O <=> ADP + Orthophosphate + 2-(Formamido)-N1-(5'-phosphoribosyl)acetamidine + L-Glutamate (R04463, EC 6.3.5.3). Catalysed by phosphoribosylformylglycinamidine synthase subunit PurS: purS (QQX03_06205); phosphoribosylformylglycinamidine synthase subunit PurQ / glutaminase: purQ; phosphoribosylformylglycinamidine synthase subunit PurL: purL (QQX03_08320).
* 2-(Formamido)-N1-(5'-phosphoribosyl)acetamidine <=> Aminoimidazole ribotide. ATP + 2-(Formamido)-N1-(5'-phosphoribosyl)acetamidine <=> ADP + Orthophosphate + Aminoimidazole ribotide (R04208, EC 6.3.3.1). Catalysed by phosphoribosylformylglycinamidine cyclo-ligase: purM (QQX03_04990).
* 5-Carboxyamino-1-(5-phospho-D-ribosyl)imidazole <=> 1-(5-Phospho-D-ribosyl)-5-amino-4-imidazolecarboxylate (R07405, EC 5.4.99.18). Catalysed by 5-(carboxyamino)imidazole ribonucleotide mutase: purE (QQX03_02435).
* 1-(5'-Phosphoribosyl)-5-amino-4-(N-succinocarboxamide)-imidazole <=> 1-(5'-Phosphoribosyl)-5-amino-4-imidazolecarboxamide. 1-(5'-Phosphoribosyl)-5-amino-4-(N-succinocarboxamide)-imidazole <=> Fumarate + 1-(5'-Phosphoribosyl)-5-amino-4-imidazolecarboxamide (R04559, EC 4.3.2.2). Catalysed by adenylosuccinate lyase: purB (QQX03_09180).
* 1-(5'-Phosphoribosyl)-5-amino-4-imidazolecarboxamide <=> 1-(5'-Phosphoribosyl)-5-formamido-4-imidazolecarboxamide. 10-Formyltetrahydrofolate + 1-(5'-Phosphoribosyl)-5-amino-4-imidazolecarboxamide <=> Tetrahydrofolate + 1-(5'-Phosphoribosyl)-5-formamido-4-imidazolecarboxamide (R04560, EC 2.1.2.3). Catalysed by phosphoribosylaminoimidazolecarboxamide formyltransferase / IMP cyclohydrolase: purH.
* 5'-Phosphoribosylglycinamide <=> 5'-Phosphoribosyl-N-formylglycinamide. Formate + ATP + 5'-Phosphoribosylglycinamide <=> ADP + Orthophosphate + 5'-Phosphoribosyl-N-formylglycinamide (R06974, EC 6.3.1.21). Catalysed by phosphoribosylglycinamide formyltransferase 2: purT (QQX03_03405).
* (2S,3S)-3-Hydroxy-2-methylbutanoyl-CoA <=> 2-Methylbut-2-enoyl-CoA. (2S,3S)-3-Hydroxy-2-methylbutanoyl-CoA <=> 2-Methylbut-2-enoyl-CoA + H2O (R04204, EC 4.2.1.17). Catalysed by enoyl-CoA hydratase: QQX03_00450.
* 2-Octaprenyl-6-methoxy-1,4-benzoquinone <=> 2-Octaprenyl-3-methyl-6-methoxy-1,4-benzoquinone. 2-Octaprenyl-6-methoxy-1,4-benzoquinone + S-Adenosyl-L-methionine <=> 2-Octaprenyl-3-methyl-6-methoxy-1,4-benzoquinone + S-Adenosyl-L-homocysteine (R04990). Catalysed by demethylmenaquinone methyltransferase / 2-methoxy-6-polyprenyl-1,4-benzoquinol methylase: QQX03_11470.
* 2-Octaprenyl-3-methyl-5-hydroxy-6-methoxy-1,4-benzoquinone <=> Ubiquinone-8. 2-Octaprenyl-3-methyl-5-hydroxy-6-methoxy-1,4-benzoquinone + S-Adenosyl-L-methionine <=> Ubiquinone-8 + S-Adenosyl-L-homocysteine (R05614, EC 2.1.1.64). Catalysed by 2-polyprenyl-6-hydroxyphenyl methylase / 3-demethylubiquinone-9 3-methyltransferase: ubiG.
* Chlorophyllide <=> Protochlorophyllide. Chlorophyllide + Oxidized ferredoxin + 2 ADP + 2 Orthophosphate <=> Protochlorophyllide + Reduced ferredoxin + 2 ATP + 2 H2O (R06282, EC 1.3.7.7). Catalysed by light-independent protochlorophyllide reductase subunit L: bchL (QQX03_04305); light-independent protochlorophyllide reductase subunit B: bchB (QQX03_04295).
* Chlorophyllide <=> Chlorophyll a. Chlorophyllide + Phytyl diphosphate <=> Chlorophyll a + Diphosphate (R06284, EC 2.5.1.62). Catalysed by chlorophyll/bacteriochlorophyll a synthase: chlG (QQX03_04270).
* Chlorophyllide b <=> Chlorophyll b. Chlorophyllide b + Phytyl diphosphate <=> Chlorophyll b + Diphosphate (R09067, EC 2.5.1.62). Catalysed by chlorophyll/bacteriochlorophyll a synthase: chlG.
* Chlorophyllide <=> 3-Vinylbacteriochlorophyllide a. Chlorophyllide + 2 Reduced ferredoxin + ATP + H2O + 2 H+ <=> 3-Vinylbacteriochlorophyllide a + 2 Oxidized ferredoxin + ADP + Orthophosphate (R09053, EC 1.3.7.15). Catalysed by 3,8-divinyl chlorophyllide a/chlorophyllide a reductase subunit Y: bchY (QQX03_04215); 3,8-divinyl chlorophyllide a/chlorophyllide a reductase subunit Z: bchZ (QQX03_04220).
* 3-Vinylbacteriochlorophyllide a <=> 3-Hydroxyethylbacteriochlorophyllide a. 3-Vinylbacteriochlorophyllide a + H2O <=> 3-Hydroxyethylbacteriochlorophyllide a (R09054, EC 4.2.1.165). Catalysed by 3-vinyl bacteriochlorophyllide hydratase: bchF (QQX03_04285).
* 3-Hydroxyethylbacteriochlorophyllide a <=> Bacteriochlorophyllide a. 3-Hydroxyethylbacteriochlorophyllide a + NAD+ <=> Bacteriochlorophyllide a + NADH + H+ (R09055, EC 1.1.1.396). Catalysed by bacteriochlorophyllide a dehydrogenase: bchC (QQX03_04205).
* Bacteriochlorophyllide a <=> Geranylgeranyl bacteriochlorophyllide a. Geranylgeranyl diphosphate + Bacteriochlorophyllide a <=> Geranylgeranyl bacteriochlorophyllide a + Diphosphate (R11514, EC 2.5.1.133). Catalysed by chlorophyll/bacteriochlorophyll a synthase: chlG.
* Chlorophyllide <=> 3-Hydroxyethylchlorophyllide a. Chlorophyllide + H2O <=> 3-Hydroxyethylchlorophyllide a (R09059, EC 4.2.1.165). Catalysed by 3-vinyl bacteriochlorophyllide hydratase: bchF.
* 3-Hydroxyethylchlorophyllide a <=> 3-Hydroxyethylbacteriochlorophyllide a. 3-Hydroxyethylchlorophyllide a + 2 Reduced ferredoxin + ATP + H2O + 2 H+ <=> 3-Hydroxyethylbacteriochlorophyllide a + 2 Oxidized ferredoxin + ADP + Orthophosphate (R09060, EC 1.3.7.15). Catalysed by 3,8-divinyl chlorophyllide a/chlorophyllide a reductase subunit Y: bchY; 3,8-divinyl chlorophyllide a/chlorophyllide a reductase subunit Z: bchZ.
* UDP-glucose <=> D-Glucose 1-phosphate. UTP + D-Glucose 1-phosphate <=> Diphosphate + UDP-glucose (R00289, EC 2.7.7.9). Catalysed by UTP--glucose-1-phosphate uridylyltransferase: galU (QQX03_01160).
* (S)-3-Methyl-2-oxopentanoic acid + Enzyme N6-(lipoyl)lysine <=> [Dihydrolipoyllysine-residue (2-methylpropanoyl)transferase] S-(2-methylbutanoyl)dihydrolipoyllysine + CO2 (R04225, EC 1.2.4.4). Catalysed by 2-oxoisovalerate dehydrogenase E1 component subunit alpha: QQX03_08605; 2-oxoisovalerate dehydrogenase E1 component subunit beta: QQX03_08600.
* Prephytoene diphosphate <=> all-trans-Phytoene + Diphosphate (R07270, EC 2.5.1.32). Catalysed by 15-cis-phytoene synthase: QQX03_00370.
* Enzyme N6-(dihydrolipoyl)lysine + NAD+ <=> Enzyme N6-(lipoyl)lysine + NADH + H+ (R07618, EC 1.8.1.4). Catalysed by dihydrolipoyl dehydrogenase: lpdA.

Other genes on the map:
* ppdK (QQX03_08045): pyruvate, phosphate dikinase [K01006; EC 2.7.9.1]
* plsX (QQX03_05175): phosphate acyltransferase [K03621; EC 2.3.1.274]
* aguB (QQX03_03775): N-carbamoylputrescine amidase [K12251; EC 3.5.1.53]

Modules complete in this genome:
* Valine/isoleucine biosynthesis, pyruvate => valine / 2-oxobutanoate => isoleucine (M00019)
* Cysteine biosynthesis, serine => cysteine (M00021)
* Shikimate pathway, phosphoenolpyruvate + erythrose-4P => chorismate (M00022)
* Tryptophan biosynthesis, chorismate => tryptophan (M00023)
* Phenylalanine biosynthesis, chorismate => phenylpyruvate => phenylalanine (M00024)
* Histidine biosynthesis, PRPP => histidine (M00026)
* Glyoxylate cycle (M00012)
* Leucine biosynthesis, 2-oxoisovalerate => 2-oxoisocaproate (M00432)
* Spirilloxanthin biosynthesis, bacteria, lycopene => spirilloxanthin (M01039)
* Zeaxanthin biosynthesis, lycopene => beta-carotene => zeaxanthin (M01045)

Related pathways:
* Glycolysis / Gluconeogenesis; Citrate cycle (TCA cycle); Pentose phosphate pathway; Ascorbate and aldarate metabolism; Ubiquinone and other terpenoid-quinone biosynthesis; Arginine biosynthesis; Purine metabolism; Alanine, aspartate and glutamate metabolism; Glycine, serine and threonine metabolism; Monobactam biosynthesis; Cysteine and methionine metabolism; Valine, leucine and isoleucine degradation; Valine, leucine and isoleucine biosynthesis; Lysine biosynthesis; Carbapenem biosynthesis; Histidine metabolism; Tryptophan metabolism; Phenylalanine, tyrosine and tryptophan biosynthesis; Novobiocin biosynthesis; Cyanoamino acid metabolism; Starch and sucrose metabolism; Streptomycin biosynthesis; Glycerophospholipid metabolism; Glyoxylate and dicarboxylate metabolism; Butanoate metabolism; Riboflavin metabolism; Pantothenate and CoA biosynthesis; Porphyrin metabolism; Terpenoid backbone biosynthesis; Carotenoid biosynthesis; Biosynthesis of various plant secondary metabolites
